L-ornithine biosynthesis I in an organism or community that the file does not name
Subsystem of 382_genome (pavan-kumar-s/community_modelling), a genome-scale metabolic model of an organism or community that the file does not name. It holds 6 reactions and 7 genes.

1. N2-Acetyl-L-ornithine amidohydrolase (rxn00469_c0), EC 3.5.1.16
   H2O + N-Acetylornithine <-> Acetate + Ornithine  (cytosol)
   Genes: NODE_1_2739897_2738749

2. N-acetyl-L-citrulline amidohydrolase (rxn15972_c0), EC 3.5.1.16
   H2O + N-Acetyl-L-citrulline <-> Acetate + Citrulline  (cytosol)
   Genes: NODE_1_2739897_2738749

3. N2-Acetyl-L-ornithine:2-oxoglutarate aminotransferase (rxn01637_c0), EC 2.6.1.11, 2.6.1.69
   2-Oxoglutarate + N-Acetylornithine <-> L-Glutamate + 2-Acetamido-5-oxopentanoate  (cytosol)
   Genes: NODE_1_2034539_2033343 or NODE_1_318379_317183 or NODE_1_1771523_1772887

4. Acetyl-CoA:L-glutamate N-acetyltransferase (rxn00192_c0), EC 2.3.1.1
   L-Glutamate + Acetyl-CoA -> H+ + CoA + N-Acetyl-L-glutamate  (cytosol)
   Genes: NODE_1_1463241_1464563

5. ATP:N-acetyl-L-glutamate 5-phosphotransferase (rxn01917_c0), EC 2.7.2.8
   ATP + N-Acetyl-L-glutamate <-> ADP + n-acetylglutamyl-phosphate  (cytosol)
   Genes: NODE_1_2741075_2741836

6. N-acetyl-L-glutamate-5-semialdehyde:NADP+ 5-oxidoreductase (phosphrylating) (rxn02465_c0), EC 1.2.1.38
   Phosphate + NADP + 2-Acetamido-5-oxopentanoate <-> H+ + NADPH + n-acetylglutamyl-phosphate  (cytosol)
   Genes: NODE_1_2740051_2741052

Genes: NODE_1_1463241_1464563, NODE_1_2739897_2738749, NODE_1_2034539_2033343, NODE_1_318379_317183, NODE_1_1771523_1772887, NODE_1_2741075_2741836, NODE_1_2740051_2741052